# Biosynthesis of secondary metabolites - Methylovorus glucosotrophus (part 1 of 2)
KEGG pathway mei01110
Organism: Methylovorus glucosotrophus (Prokaryotes > Bacteria > Betaproteobacteria > Methylovorus)
Projected from a reference pathway through KEGG orthologs, so not all of it need apply to this organism.
Class: Pathway map

[Valine/isoleucine biosynthesis, pyruvate => valine / 2-oxobutanoate => isoleucine (module M00019, complete in this genome)]
(1) Pyruvate <=> (S)-2-Acetolactate. (S)-2-Acetolactate + CO2 <=> 2 Pyruvate (R00226, EC 2.2.1.6). Catalysed by acetolactate synthase I/II/III large subunit: Msip34_0609; acetolactate synthase I/III small subunit: Msip34_0608.
(2) (S)-2-Acetolactate <=> 3-Hydroxy-3-methyl-2-oxobutanoic acid (R05071, EC 1.1.1.86). Catalysed by ketol-acid reductoisomerase: Msip34_0607.
(3) 3-Hydroxy-3-methyl-2-oxobutanoic acid <=> (R)-2,3-Dihydroxy-3-methylbutanoate. (R)-2,3-Dihydroxy-3-methylbutanoate + NADP+ <=> 3-Hydroxy-3-methyl-2-oxobutanoic acid + NADPH + H+ (R04440, EC 1.1.1.86). Catalysed by ketol-acid reductoisomerase: Msip34_0607.
* Alternative to steps 2-3: (S)-2-Acetolactate => (R)-2,3-Dihydroxy-3-methylbutanoate. (R)-2,3-Dihydroxy-3-methylbutanoate + NADP+ <=> (S)-2-Acetolactate + NADPH + H+ (R04439, EC 1.1.1.86). Catalysed by ketol-acid reductoisomerase: Msip34_0607.
(4) (R)-2,3-Dihydroxy-3-methylbutanoate <=> 3-Methyl-2-oxobutanoic acid. (R)-2,3-Dihydroxy-3-methylbutanoate <=> 3-Methyl-2-oxobutanoic acid + H2O (R04441, EC 4.2.1.9). Catalysed by dihydroxy-acid dehydratase: Msip34_0372.
(5) 3-Methyl-2-oxobutanoic acid <=> L-Valine. L-Valine + 2-Oxoglutarate <=> 3-Methyl-2-oxobutanoic acid + L-Glutamate (R01214, EC 2.6.1.42). Catalysed by branched-chain amino acid aminotransferase: Msip34_2144.
(6) New starting compound: 2-Oxobutanoate <=> (S)-2-Aceto-2-hydroxybutanoate. Pyruvate + 2-Oxobutanoate <=> (S)-2-Aceto-2-hydroxybutanoate + CO2 (R08648, EC 2.2.1.6). Catalysed by acetolactate synthase I/II/III large subunit: Msip34_0609; acetolactate synthase I/III small subunit: Msip34_0608.
(7) (S)-2-Aceto-2-hydroxybutanoate <=> (R)-3-Hydroxy-3-methyl-2-oxopentanoate (R05069, EC 1.1.1.86). Catalysed by ketol-acid reductoisomerase: Msip34_0607.
(8) (R)-3-Hydroxy-3-methyl-2-oxopentanoate <=> (R)-2,3-Dihydroxy-3-methylpentanoate. (R)-2,3-Dihydroxy-3-methylpentanoate + NADP+ <=> (R)-3-Hydroxy-3-methyl-2-oxopentanoate + NADPH + H+ (R05068, EC 1.1.1.86). Catalysed by ketol-acid reductoisomerase: Msip34_0607.
(9) (R)-2,3-Dihydroxy-3-methylpentanoate <=> (S)-3-Methyl-2-oxopentanoic acid. (R)-2,3-Dihydroxy-3-methylpentanoate <=> (S)-3-Methyl-2-oxopentanoic acid + H2O (R05070, EC 4.2.1.9). Catalysed by dihydroxy-acid dehydratase: Msip34_0372.
(10) (S)-3-Methyl-2-oxopentanoic acid <=> L-Isoleucine. L-Isoleucine + 2-Oxoglutarate <=> (S)-3-Methyl-2-oxopentanoic acid + L-Glutamate (R02199, EC 2.6.1.42). Catalysed by branched-chain amino acid aminotransferase: Msip34_2144.

[Heme biosynthesis, plants and bacteria, glutamate => heme (module M00121, complete in this genome)]
(1) L-Glutamate <=> L-Glutamyl-tRNA(Glu). tRNA(Glu) + L-Glutamate + ATP <=> L-Glutamyl-tRNA(Glu) + Diphosphate + AMP (R05578, EC 6.1.1.17). Catalysed by glutamyl-tRNA synthetase: Msip34_1693.
(2) L-Glutamyl-tRNA(Glu) <=> (S)-4-Amino-5-oxopentanoate. L-Glutamyl-tRNA(Glu) + NADPH + H+ <=> (S)-4-Amino-5-oxopentanoate + tRNA(Glu) + NADP+ (R04109, EC 1.2.1.70). Catalysed by glutamyl-tRNA reductase: Msip34_2517.
(3) (S)-4-Amino-5-oxopentanoate <=> 5-Aminolevulinate. 5-Aminolevulinate <=> (S)-4-Amino-5-oxopentanoate (R02272, EC 5.4.3.8). Catalysed by glutamate-1-semialdehyde 2,1-aminomutase: Msip34_2802.
(4) 5-Aminolevulinate <=> Porphobilinogen. 2 5-Aminolevulinate <=> Porphobilinogen + 2 H2O (R00036, EC 4.2.1.24). Catalysed by porphobilinogen synthase: Msip34_2509.
(5) Porphobilinogen <=> Hydroxymethylbilane. 4 Porphobilinogen + H2O <=> Hydroxymethylbilane + 4 Ammonia (R00084, EC 2.5.1.61). Catalysed by hydroxymethylbilane synthase: Msip34_0034.
(6) Hydroxymethylbilane <=> Uroporphyrinogen III. Hydroxymethylbilane <=> Uroporphyrinogen III + H2O (R03165, EC 4.2.1.75). Catalysed by uroporphyrinogen-III synthase: Msip34_0033.
(7) Uroporphyrinogen III <=> Coproporphyrinogen III. Uroporphyrinogen III <=> Coproporphyrinogen III + 4 CO2 (R03197, EC 4.1.1.37). Catalysed by uroporphyrinogen decarboxylase: Msip34_2805.
(8) Coproporphyrinogen III <=> Protoporphyrinogen IX. Coproporphyrinogen III + Oxygen <=> Protoporphyrinogen IX + 2 CO2 + 2 H2O (R03220, EC 1.3.3.3). Catalysed by coproporphyrinogen III oxidase: Msip34_0378. Alternatively: Coproporphyrinogen III + 2 S-Adenosyl-L-methionine <=> Protoporphyrinogen IX + 2 CO2 + 2 L-Methionine + 2 5'-Deoxyadenosine (R06895, EC 1.3.98.3). Catalysed by oxygen-independent coproporphyrinogen III oxidase: Msip34_0828.
(9) Protoporphyrinogen IX => Protoporphyrin. Protoporphyrinogen IX + 3 Acceptor <=> Protoporphyrin + 3 Reduced acceptor (R12605, EC 1.3.99.-). Catalysed by protoporphyrinogen IX oxidase: Msip34_2264.
(10) Protoporphyrin <=> Heme. Protoporphyrin + Fe2+ <=> Heme + 2 H+ (R00310, EC 4.98.1.1). Catalysed by protoporphyrin/coproporphyrin ferrochelatase: Msip34_1887.

[Histidine biosynthesis, PRPP => histidine (module M00026, complete in this genome)]
(1) 5-Phospho-alpha-D-ribose 1-diphosphate <=> 1-(5-Phospho-D-ribosyl)-ATP. 1-(5-Phospho-D-ribosyl)-ATP + Diphosphate <=> ATP + 5-Phospho-alpha-D-ribose 1-diphosphate (R01071, EC 2.4.2.17). Catalysed by ATP phosphoribosyltransferase: Msip34_0265; ATP phosphoribosyltransferase regulatory subunit: Msip34_1687.
(2) 1-(5-Phospho-D-ribosyl)-ATP <=> Phosphoribosyl-AMP. 1-(5-Phospho-D-ribosyl)-ATP + H2O <=> Phosphoribosyl-AMP + Diphosphate (R04035, EC 3.6.1.31). Catalysed by phosphoribosyl-ATP pyrophosphohydrolase: Msip34_0274.
(3) Phosphoribosyl-AMP <=> 5-(5-Phospho-D-ribosylaminoformimino)-1-(5-phosphoribosyl)-imidazole-4-carboxamide. Phosphoribosyl-AMP + H2O <=> 5-(5-Phospho-D-ribosylaminoformimino)-1-(5-phosphoribosyl)-imidazole-4-carboxamide (R04037, EC 3.5.4.19). Catalysed by phosphoribosyl-AMP cyclohydrolase: Msip34_0273.
(4) 5-(5-Phospho-D-ribosylaminoformimino)-1-(5-phosphoribosyl)-imidazole-4-carboxamide <=> N-(5'-Phospho-D-1'-ribulosylformimino)-5-amino-1-(5''-phospho-D-ribosyl)-4-imidazolecarboxamide (R04640, EC 5.3.1.16). Catalysed by phosphoribosylformimino-5-aminoimidazole carboxamide ribotide isomerase: Msip34_0271, Msip34_1494.
(5) N-(5'-Phospho-D-1'-ribulosylformimino)-5-amino-1-(5''-phospho-D-ribosyl)-4-imidazolecarboxamide <=> D-erythro-1-(Imidazol-4-yl)glycerol 3-phosphate. N-(5'-Phospho-D-1'-ribulosylformimino)-5-amino-1-(5''-phospho-D-ribosyl)-4-imidazolecarboxamide + L-Glutamine <=> D-erythro-1-(Imidazol-4-yl)glycerol 3-phosphate + 1-(5'-Phosphoribosyl)-5-amino-4-imidazolecarboxamide + L-Glutamate (R04558, EC 4.3.2.10). Catalysed by imidazole glycerol-phosphate synthase subunit HisF: Msip34_0272; imidazole glycerol-phosphate synthase subunit HisH: Msip34_0270.
(6) D-erythro-1-(Imidazol-4-yl)glycerol 3-phosphate <=> 3-(Imidazol-4-yl)-2-oxopropyl phosphate. D-erythro-1-(Imidazol-4-yl)glycerol 3-phosphate <=> 3-(Imidazol-4-yl)-2-oxopropyl phosphate + H2O (R03457, EC 4.2.1.19). Catalysed by imidazoleglycerol-phosphate dehydratase: Msip34_0269.
(7) 3-(Imidazol-4-yl)-2-oxopropyl phosphate <=> L-Histidinol phosphate. L-Histidinol phosphate + 2-Oxoglutarate <=> 3-(Imidazol-4-yl)-2-oxopropyl phosphate + L-Glutamate (R03243, EC 2.6.1.9). Catalysed by histidinol-phosphate aminotransferase: Msip34_0267, Msip34_1531.
(8) L-Histidinol phosphate <=> L-Histidinol. Reaction R03013. No gene is listed for this step.
(9) L-Histidinol <=> L-Histidinal. L-Histidinol + NAD+ <=> L-Histidinal + NADH + H+ (R03012, EC 1.1.1.23). Catalysed by histidinol dehydrogenase: Msip34_0266.
(10) L-Histidinal <=> L-Histidine. L-Histidinal + H2O + NAD+ <=> L-Histidine + NADH + H+ (R01163, EC 1.1.1.23). Catalysed by histidinol dehydrogenase: Msip34_0266.

[Siroheme biosynthesis, glutamyl-tRNA => siroheme (module M00846, complete in this genome)]
(1) L-Glutamyl-tRNA(Glu) <=> (S)-4-Amino-5-oxopentanoate. Reaction R04109 (Msip34_2517), as in step 2 of module M00121.
(2) (S)-4-Amino-5-oxopentanoate <=> 5-Aminolevulinate. Reaction R02272 (Msip34_2802), as in step 3 of module M00121.
(3) 5-Aminolevulinate <=> Porphobilinogen. Reaction R00036 (Msip34_2509), as in step 4 of module M00121.
(4) Porphobilinogen <=> Hydroxymethylbilane. Reaction R00084 (Msip34_0034), as in step 5 of module M00121.
(5) Hydroxymethylbilane <=> Uroporphyrinogen III. Reaction R03165 (Msip34_0033), as in step 6 of module M00121.
(6) Uroporphyrinogen III <=> Precorrin 2. 2 S-Adenosyl-L-methionine + Uroporphyrinogen III <=> 2 S-Adenosyl-L-homocysteine + Precorrin 2 (R03194, EC 2.1.1.107). Catalysed by uroporphyrin-III C-methyltransferase / precorrin-2 dehydrogenase / sirohydrochlorin ferrochelatase: Msip34_2114; uroporphyrin-III C-methyltransferase: Msip34_0349; uroporphyrin-III C-methyltransferase: Msip34_0032.
(7) Precorrin 2 <=> Sirohydrochlorin. Precorrin 2 + NAD+ <=> Sirohydrochlorin + NADH + H+ (R03947, EC 1.3.1.76). Catalysed by uroporphyrin-III C-methyltransferase / precorrin-2 dehydrogenase / sirohydrochlorin ferrochelatase: Msip34_2114.
(8) Sirohydrochlorin <=> Siroheme. Siroheme + 2 H+ <=> Fe2+ + Sirohydrochlorin (R02864, EC 4.99.1.4). Catalysed by uroporphyrin-III C-methyltransferase / precorrin-2 dehydrogenase / sirohydrochlorin ferrochelatase: Msip34_2114.

[Shikimate pathway, phosphoenolpyruvate + erythrose-4P => chorismate (module M00022, complete in this genome)]
(1) Phosphoenolpyruvate + D-Erythrose 4-phosphate <=> 2-Dehydro-3-deoxy-D-arabino-heptonate 7-phosphate. Phosphoenolpyruvate + D-Erythrose 4-phosphate + H2O <=> 2-Dehydro-3-deoxy-D-arabino-heptonate 7-phosphate + Orthophosphate (R01826, EC 2.5.1.54). Catalysed by 3-deoxy-7-phosphoheptulonate synthase: Msip34_0960; 3-deoxy-7-phosphoheptulonate synthase: Msip34_1530.
(2) 2-Dehydro-3-deoxy-D-arabino-heptonate 7-phosphate <=> 3-Dehydroquinate. 2-Dehydro-3-deoxy-D-arabino-heptonate 7-phosphate <=> 3-Dehydroquinate + Orthophosphate (R03083, EC 4.2.3.4). Catalysed by 3-dehydroquinate synthase: Msip34_2500.
(3) 3-Dehydroquinate <=> 3-Dehydroshikimate. 3-Dehydroquinate <=> 3-Dehydroshikimate + H2O (R03084, EC 4.2.1.10). Catalysed by 3-dehydroquinate dehydratase II: Msip34_0025.
(4) 3-Dehydroshikimate <=> Shikimate. Shikimate + NADP+ <=> 3-Dehydroshikimate + NADPH + H+ (R02413, EC 1.1.1.25). Catalysed by shikimate dehydrogenase: Msip34_2490.
(5) Shikimate <=> Shikimate 3-phosphate. ATP + Shikimate <=> ADP + Shikimate 3-phosphate (R02412, EC 2.7.1.71). Catalysed by shikimate kinase: Msip34_2501.
(6) Shikimate 3-phosphate <=> 5-O-(1-Carboxyvinyl)-3-phosphoshikimate. Phosphoenolpyruvate + Shikimate 3-phosphate <=> Orthophosphate + 5-O-(1-Carboxyvinyl)-3-phosphoshikimate (R03460, EC 2.5.1.19). Catalysed by 3-phosphoshikimate 1-carboxyvinyltransferase: Msip34_1107.
(7) 5-O-(1-Carboxyvinyl)-3-phosphoshikimate <=> Chorismate. 5-O-(1-Carboxyvinyl)-3-phosphoshikimate <=> Chorismate + Orthophosphate (R01714, EC 4.2.3.5). Catalysed by chorismate synthase: Msip34_0592.

[Tryptophan biosynthesis, chorismate => tryptophan (module M00023, complete in this genome)]
(1) Chorismate <=> Anthranilate. Chorismate + Ammonia <=> Anthranilate + Pyruvate + H2O (R00985, EC 4.1.3.27). Catalysed by anthranilate synthase component I: Msip34_2514; anthranilate synthase component II: Msip34_2513. Alternatively: Chorismate + L-Glutamine <=> Anthranilate + Pyruvate + L-Glutamate (R00986, EC 4.1.3.27). Catalysed by anthranilate synthase component I: Msip34_2514; anthranilate synthase component II: Msip34_2513.
(2) Anthranilate <=> N-(5-Phospho-D-ribosyl)anthranilate. N-(5-Phospho-D-ribosyl)anthranilate + Diphosphate <=> Anthranilate + 5-Phospho-alpha-D-ribose 1-diphosphate (R01073, EC 2.4.2.18). Catalysed by anthranilate phosphoribosyltransferase: Msip34_2512.
(3) N-(5-Phospho-D-ribosyl)anthranilate <=> 1-(2-Carboxyphenylamino)-1-deoxy-D-ribulose 5-phosphate (R03509, EC 5.3.1.24). Catalysed by phosphoribosylanthranilate isomerase: Msip34_1547.
(4) 1-(2-Carboxyphenylamino)-1-deoxy-D-ribulose 5-phosphate <=> Indoleglycerol phosphate. 1-(2-Carboxyphenylamino)-1-deoxy-D-ribulose 5-phosphate <=> Indoleglycerol phosphate + CO2 + H2O (R03508, EC 4.1.1.48). Catalysed by indole-3-glycerol phosphate synthase: Msip34_2510.
(5) Indoleglycerol phosphate <=> L-Tryptophan. L-Serine + Indoleglycerol phosphate <=> L-Tryptophan + D-Glyceraldehyde 3-phosphate + H2O (R02722, EC 4.2.1.20). Catalysed by tryptophan synthase alpha chain: Msip34_1545; tryptophan synthase beta chain: Msip34_1546.

[Threonine biosynthesis, aspartate => homoserine => threonine (module M00018, complete in this genome)]
(1) L-Aspartate <=> 4-Phospho-L-aspartate. ATP + L-Aspartate <=> ADP + 4-Phospho-L-aspartate (R00480, EC 2.7.2.4). Catalysed by aspartate kinase: Msip34_2194.
(2) 4-Phospho-L-aspartate <=> L-Aspartate 4-semialdehyde. L-Aspartate 4-semialdehyde + Orthophosphate + NADP+ <=> 4-Phospho-L-aspartate + NADPH + H+ (R02291, EC 1.2.1.11). Catalysed by aspartate-semialdehyde dehydrogenase: Msip34_1550.
(3) L-Aspartate 4-semialdehyde <=> L-Homoserine. L-Homoserine + NAD+ <=> L-Aspartate 4-semialdehyde + NADH + H+ (R01773, EC 1.1.1.3). Catalysed by homoserine dehydrogenase: Msip34_0875. Alternatively: L-Homoserine + NADP+ <=> L-Aspartate 4-semialdehyde + NADPH + H+ (R01775, EC 1.1.1.3). Catalysed by homoserine dehydrogenase: Msip34_0875.
(4) L-Homoserine <=> O-Phospho-L-homoserine. ATP + L-Homoserine <=> ADP + O-Phospho-L-homoserine (R01771, EC 2.7.1.39). Catalysed by homoserine kinase type II: Msip34_0391.
(5) O-Phospho-L-homoserine <=> L-Threonine. O-Phospho-L-homoserine + H2O <=> L-Threonine + Orthophosphate (R01466, EC 4.2.3.1). Catalysed by threonine synthase: Msip34_0876.

[Trehalose biosynthesis, D-glucose-1P => trehalose (module M00565, complete in this genome)]
(1) D-Glucose 1-phosphate <=> ADP-glucose. ATP + D-Glucose 1-phosphate <=> Diphosphate + ADP-glucose (R00948, EC 2.7.7.27). Catalysed by glucose-1-phosphate adenylyltransferase: Msip34_1271.
(2) ADP-glucose <=> Amylose. ADP-glucose + Amylose <=> ADP + Amylose (R02421, EC 2.4.1.21). Catalysed by starch synthase: Msip34_1437.
(3) Amylose <=> Starch (R02110, EC 2.4.1.18). Catalysed by 1,4-alpha-glucan branching enzyme: Msip34_1270.
(4) Starch <=> Maltodextrin. Starch + n H2O <=> (n+1) Maltodextrin (R11261, EC 3.2.1.68). Catalysed by isoamylase: Msip34_0643.
(5) Maltodextrin <=> 1-alpha-D-[(1->4)-alpha-D-Glucosyl](n-1)-alpha-D-glucopyranoside (R01824, EC 5.4.99.15). Catalysed by (1->4)-alpha-D-glucan 1-alpha-D-glucosylmutase: Msip34_2566.
(6) 1-alpha-D-[(1->4)-alpha-D-Glucosyl](n-1)-alpha-D-glucopyranoside <=> alpha,alpha-Trehalose. 1-alpha-D-[(1->4)-alpha-D-Glucosyl](n-1)-alpha-D-glucopyranoside + H2O <=> alpha,alpha-Trehalose + Maltodextrin (R11256, EC 3.2.1.141). Catalysed by maltooligosyltrehalose trehalohydrolase: Msip34_2565.

[Leucine biosynthesis, 2-oxoisovalerate => 2-oxoisocaproate (module M00432, complete in this genome)]
(1) 3-Methyl-2-oxobutanoic acid + Acetyl-CoA <=> alpha-Isopropylmalate. alpha-Isopropylmalate + CoA <=> Acetyl-CoA + 3-Methyl-2-oxobutanoic acid + H2O (R01213, EC 2.3.3.13). Catalysed by 2-isopropylmalate synthase: Msip34_1914, Msip34_2229.
(2) alpha-Isopropylmalate <=> (2R,3S)-3-Isopropylmalate. alpha-Isopropylmalate <=> 2-Isopropylmaleate + H2O (R03968, EC 4.2.1.33). Catalysed by 3-isopropylmalate/(R)-2-methylmalate dehydratase large subunit: Msip34_1554; 3-isopropylmalate/(R)-2-methylmalate dehydratase small subunit: Msip34_1552. Then: (2R,3S)-3-Isopropylmalate <=> 2-Isopropylmaleate + H2O (R04001, EC 4.2.1.33). Catalysed by 3-isopropylmalate/(R)-2-methylmalate dehydratase large subunit: Msip34_1554; 3-isopropylmalate/(R)-2-methylmalate dehydratase small subunit: Msip34_1552.
(3) (2R,3S)-3-Isopropylmalate => 4-Methyl-2-oxopentanoate. (2R,3S)-3-Isopropylmalate + NAD+ <=> (2S)-2-Isopropyl-3-oxosuccinate + NADH + H+ (R04426, EC 1.1.1.85). Catalysed by 3-isopropylmalate dehydrogenase: Msip34_1551. Then: 4-Methyl-2-oxopentanoate + CO2 <=> (2S)-2-Isopropyl-3-oxosuccinate (R01652). Non-enzymatic.

[dTDP-L-Rha biosynthesis, Glc-1P => dTDP-L-Rha (module M00793, complete in this genome)]
(1) D-Glucose 1-phosphate <=> dTDP-glucose. dTTP + D-Glucose 1-phosphate <=> Diphosphate + dTDP-glucose (R02328, EC 2.7.7.24). Catalysed by glucose-1-phosphate thymidylyltransferase: Msip34_1446.
(2) dTDP-glucose <=> dTDP-4-oxo-6-deoxy-D-glucose. dTDP-glucose <=> dTDP-4-oxo-6-deoxy-D-glucose + H2O (R06513, EC 4.2.1.46). Catalysed by dTDP-glucose 4,6-dehydratase: Msip34_1447.
(3) dTDP-4-oxo-6-deoxy-D-glucose <=> dTDP-4-dehydro-beta-L-rhamnose (R06514, EC 5.1.3.13). Catalysed by dTDP-4-dehydrorhamnose 3,5-epimerase: Msip34_1445.
(4) dTDP-4-dehydro-beta-L-rhamnose <=> dTDP-L-rhamnose. dTDP-L-rhamnose + NADP+ <=> dTDP-4-dehydro-beta-L-rhamnose + NADPH + H+ (R02777, EC 1.1.1.133). Catalysed by dTDP-4-dehydrorhamnose reductase: Msip34_1444.

[Cysteine biosynthesis, serine => cysteine (module M00021, complete in this genome)]
(1) L-Serine <=> O-Acetyl-L-serine. L-Serine + Acetyl-CoA <=> O-Acetyl-L-serine + CoA (R00586, EC 2.3.1.30). Catalysed by serine O-acetyltransferase: Msip34_1845, Msip34_2155.
(2) O-Acetyl-L-serine + Hydrogen sulfide <=> L-Cysteine. O-Acetyl-L-serine + Hydrogen sulfide <=> L-Cysteine + Acetate (R00897, EC 2.5.1.47). Catalysed by cysteine synthase: Msip34_0648.

[Riboflavin biosynthesis, plants and bacteria, GTP => riboflavin/FMN/FAD (module M00125, partly present)]
(1) GTP <=> 2,5-Diamino-6-(5-phospho-D-ribosylamino)pyrimidin-4(3H)-one. GTP + 4 H2O <=> Formate + 2,5-Diamino-6-(5-phospho-D-ribosylamino)pyrimidin-4(3H)-one + 2 Orthophosphate (R00425, EC 3.5.4.25). Catalysed by GTP cyclohydrolase II: Msip34_1926, Msip34_1959; 3,4-dihydroxy 2-butanone 4-phosphate synthase / GTP cyclohydrolase II: Msip34_0631.
(2) 2,5-Diamino-6-(5-phospho-D-ribosylamino)pyrimidin-4(3H)-one <=> 5-Amino-6-(5'-phosphoribosylamino)uracil. 2,5-Diamino-6-(5-phospho-D-ribosylamino)pyrimidin-4(3H)-one + H2O <=> 5-Amino-6-(5'-phosphoribosylamino)uracil + Ammonia (R03459, EC 3.5.4.26). Catalysed by diaminohydroxyphosphoribosylaminopyrimidine deaminase / 5-amino-6-(5-phosphoribosylamino)uracil reductase: Msip34_0834.
(3) 5-Amino-6-(5'-phosphoribosylamino)uracil <=> 5-Amino-6-(5'-phospho-D-ribitylamino)uracil. 5-Amino-6-(5'-phospho-D-ribitylamino)uracil + NADP+ <=> 5-Amino-6-(5'-phosphoribosylamino)uracil + NADPH + H+ (R03458, EC 1.1.1.193). Catalysed by diaminohydroxyphosphoribosylaminopyrimidine deaminase / 5-amino-6-(5-phosphoribosylamino)uracil reductase: Msip34_0834.
(4) 5-Amino-6-(5'-phospho-D-ribitylamino)uracil <=> 5-Amino-6-(1-D-ribitylamino)uracil. Reaction R07280. No gene is listed for this step.
(5) New starting compound: D-Ribulose 5-phosphate <=> L-3,4-Dihydroxybutan-2-one 4-phosphate. D-Ribulose 5-phosphate <=> L-3,4-Dihydroxybutan-2-one 4-phosphate + Formate (R07281, EC 4.1.99.12). Catalysed by 3,4-dihydroxy 2-butanone 4-phosphate synthase / GTP cyclohydrolase II: Msip34_0631.
(6) 5-Amino-6-(1-D-ribitylamino)uracil + L-3,4-Dihydroxybutan-2-one 4-phosphate <=> 6,7-Dimethyl-8-(D-ribityl)lumazine. 5-Amino-6-(1-D-ribitylamino)uracil + L-3,4-Dihydroxybutan-2-one 4-phosphate <=> 6,7-Dimethyl-8-(D-ribityl)lumazine + 2 H2O + Orthophosphate (R04457, EC 2.5.1.78). Catalysed by 6,7-dimethyl-8-ribityllumazine synthase: Msip34_2257.
(7) 6,7-Dimethyl-8-(D-ribityl)lumazine <=> Riboflavin. 2 6,7-Dimethyl-8-(D-ribityl)lumazine <=> Riboflavin + 5-Amino-6-(1-D-ribitylamino)uracil (R00066, EC 2.5.1.9). Catalysed by riboflavin synthase: Msip34_0632.
(8) Riboflavin <=> FMN. ATP + Riboflavin <=> ADP + FMN (R00549, EC 2.7.1.26). Catalysed by riboflavin kinase / FMN adenylyltransferase: Msip34_0520.
(9) FMN <=> FAD. ATP + FMN <=> Diphosphate + FAD (R00161, EC 2.7.7.2). Catalysed by riboflavin kinase / FMN adenylyltransferase: Msip34_0520.

[Ubiquinone biosynthesis, prokaryotes, chorismate (+ polyprenyl-PP) => ubiquinol (module M00117, partly present)]
(1) Chorismate <=> 4-Hydroxybenzoate. 4-Hydroxybenzoate + Pyruvate <=> Chorismate (R01302, EC 4.1.3.40). Catalysed by chorismate lyase: Msip34_0056.
(2) 4-Hydroxybenzoate + all-trans-Polyprenyl diphosphate <=> 4-Hydroxy-3-polyprenylbenzoate. all-trans-Polyprenyl diphosphate + 4-Hydroxybenzoate <=> 4-Hydroxy-3-polyprenylbenzoate + Diphosphate (R05000, EC 2.5.1.39). Catalysed by 4-hydroxybenzoate polyprenyltransferase: Msip34_0057.
(3) 4-Hydroxy-3-polyprenylbenzoate <=> 2-Polyprenylphenol. Reaction R04985. No gene is listed for this step.
(4) 2-Polyprenylphenol <=> 2-Polyprenyl-6-hydroxyphenol. 2-Polyprenylphenol + NADPH + H+ + Oxygen <=> 2-Polyprenyl-6-hydroxyphenol + NADP+ + H2O (R08768, EC 1.14.13.240). Catalysed by 2-polyprenylphenol 6-hydroxylase: Msip34_0584.
(5) 2-Polyprenyl-6-hydroxyphenol <=> 2-Polyprenyl-6-methoxyphenol. 2-Polyprenyl-6-hydroxyphenol + S-Adenosyl-L-methionine <=> 2-Polyprenyl-6-methoxyphenol + S-Adenosyl-L-homocysteine (R08769, EC 2.1.1.222). Catalysed by 2-polyprenyl-6-hydroxyphenyl methylase / 3-demethylubiquinone-9 3-methyltransferase: Msip34_1679.
(6) 2-Polyprenyl-6-methoxyphenol <=> 2-Methoxy-6-all-trans-polyprenyl-1,4-benzoquinol. 2-Polyprenyl-6-methoxyphenol + Oxygen <=> 2-Methoxy-6-all-trans-polyprenyl-1,4-benzoquinol + H2O (R12658, EC 1.14.13.-). Catalysed by 2-octaprenyl-6-methoxyphenol hydroxylase: Msip34_0583.
(7) 2-Methoxy-6-all-trans-polyprenyl-1,4-benzoquinol <=> 5-Methoxy-2-methyl-3-(all-trans-polyprenyl)benzene-1,4-diol. S-Adenosyl-L-methionine + 2-Methoxy-6-all-trans-polyprenyl-1,4-benzoquinol <=> S-Adenosyl-L-homocysteine + 5-Methoxy-2-methyl-3-(all-trans-polyprenyl)benzene-1,4-diol (R09737, EC 2.1.1.201). Catalysed by demethylmenaquinone methyltransferase / 2-methoxy-6-polyprenyl-1,4-benzoquinol methylase: Msip34_1998.
(8) 5-Methoxy-2-methyl-3-(all-trans-polyprenyl)benzene-1,4-diol <=> 3-Demethylubiquinol. 5-Methoxy-2-methyl-3-(all-trans-polyprenyl)benzene-1,4-diol + Reduced acceptor + Oxygen <=> 3-Demethylubiquinol + Acceptor + H2O (R12067, EC 1.14.99.60). Catalysed by 3-demethoxyubiquinol 3-hydroxylase: Msip34_0438.
(9) 3-Demethylubiquinol <=> Ubiquinol. S-Adenosyl-L-methionine + 3-Demethylubiquinol <=> S-Adenosyl-L-homocysteine + Ubiquinol (R12657, EC 2.1.1.64). Catalysed by 2-polyprenyl-6-hydroxyphenyl methylase / 3-demethylubiquinone-9 3-methyltransferase: Msip34_1679.

[C5 isoprenoid biosynthesis, non-mevalonate pathway (module M00096, partly present)]
(1) D-Glyceraldehyde 3-phosphate + Pyruvate <=> 1-Deoxy-D-xylulose 5-phosphate. Pyruvate + D-Glyceraldehyde 3-phosphate <=> 1-Deoxy-D-xylulose 5-phosphate + CO2 (R05636, EC 2.2.1.7). Catalysed by 1-deoxy-D-xylulose-5-phosphate synthase: Msip34_0596.
(2) 1-Deoxy-D-xylulose 5-phosphate <=> 2-C-Methyl-D-erythritol 4-phosphate. 2-C-Methyl-D-erythritol 4-phosphate + NADP+ <=> 1-Deoxy-D-xylulose 5-phosphate + NADPH + H+ (R05688, EC 1.1.1.267). Catalysed by 1-deoxy-D-xylulose-5-phosphate reductoisomerase: Msip34_1405.
(3) 2-C-Methyl-D-erythritol 4-phosphate <=> 4-(Cytidine 5'-diphospho)-2-C-methyl-D-erythritol. 2-C-Methyl-D-erythritol 4-phosphate + CTP <=> 4-(Cytidine 5'-diphospho)-2-C-methyl-D-erythritol + Diphosphate (R05633, EC 2.7.7.60). Catalysed by 2-C-methyl-D-erythritol 4-phosphate cytidylyltransferase: Msip34_1182.
(4) 4-(Cytidine 5'-diphospho)-2-C-methyl-D-erythritol <=> 2-Phospho-4-(cytidine 5'-diphospho)-2-C-methyl-D-erythritol. 4-(Cytidine 5'-diphospho)-2-C-methyl-D-erythritol + ATP <=> 2-Phospho-4-(cytidine 5'-diphospho)-2-C-methyl-D-erythritol + ADP (R05634, EC 2.7.1.148). Catalysed by 4-diphosphocytidyl-2-C-methyl-D-erythritol kinase: Msip34_2010.
(5) 2-Phospho-4-(cytidine 5'-diphospho)-2-C-methyl-D-erythritol <=> 2-C-Methyl-D-erythritol 2,4-cyclodiphosphate. 2-Phospho-4-(cytidine 5'-diphospho)-2-C-methyl-D-erythritol <=> 2-C-Methyl-D-erythritol 2,4-cyclodiphosphate + CMP (R05637, EC 4.6.1.12). Catalysed by 2-C-methyl-D-erythritol 2,4-cyclodiphosphate synthase: Msip34_1183.
(6) 2-C-Methyl-D-erythritol 2,4-cyclodiphosphate <=> 1-Hydroxy-2-methyl-2-butenyl 4-diphosphate. 2-C-Methyl-D-erythritol 2,4-cyclodiphosphate + 2 Reduced ferredoxin <=> 1-Hydroxy-2-methyl-2-butenyl 4-diphosphate + H2O + 2 Oxidized ferredoxin (R08689, EC 1.17.7.1). Catalysed by (E)-4-hydroxy-3-methylbut-2-enyl-diphosphate synthase: Msip34_1716. Alternatively: 1-Hydroxy-2-methyl-2-butenyl 4-diphosphate + H2O + Oxidized flavodoxin <=> 2-C-Methyl-D-erythritol 2,4-cyclodiphosphate + Reduced flavodoxin (R10859, EC 1.17.7.3). Catalysed by (E)-4-hydroxy-3-methylbut-2-enyl-diphosphate synthase: Msip34_1716.
(7) 1-Hydroxy-2-methyl-2-butenyl 4-diphosphate <=> Isopentenyl diphosphate. 1-Hydroxy-2-methyl-2-butenyl 4-diphosphate + 2 Reduced ferredoxin + 2 H+ <=> Isopentenyl diphosphate + 2 Oxidized ferredoxin + H2O (R05884, EC 1.17.7.4). Catalysed by 4-hydroxy-3-methylbut-2-en-1-yl diphosphate reductase: Msip34_2604.
(8) Isopentenyl diphosphate <=> Dimethylallyl diphosphate. Reaction R01123. No gene is listed for this step.

[Lysine biosynthesis, DAP aminotransferase pathway, aspartate => lysine (module M00527, partly present)]
(1) L-Aspartate <=> 4-Phospho-L-aspartate. Reaction R00480 (Msip34_2194), as in step 1 of module M00018.
(2) 4-Phospho-L-aspartate <=> L-Aspartate 4-semialdehyde. Reaction R02291 (Msip34_1550), as in step 2 of module M00018.
(3) L-Aspartate 4-semialdehyde <=> (2S,4S)-4-Hydroxy-2,3,4,5-tetrahydrodipicolinate. L-Aspartate 4-semialdehyde + Pyruvate <=> (2S,4S)-4-Hydroxy-2,3,4,5-tetrahydrodipicolinate + H2O (R10147, EC 4.3.3.7). Catalysed by 4-hydroxy-tetrahydrodipicolinate synthase: Msip34_1333, Msip34_1799.
(4) (2S,4S)-4-Hydroxy-2,3,4,5-tetrahydrodipicolinate <=> 2,3,4,5-Tetrahydrodipicolinate. 2,3,4,5-Tetrahydrodipicolinate + NAD+ + H2O <=> (2S,4S)-4-Hydroxy-2,3,4,5-tetrahydrodipicolinate + NADH + H+ (R04198, EC 1.17.1.8). Catalysed by 4-hydroxy-tetrahydrodipicolinate reductase: Msip34_1880. Alternatively: 2,3,4,5-Tetrahydrodipicolinate + NADP+ + H2O <=> (2S,4S)-4-Hydroxy-2,3,4,5-tetrahydrodipicolinate + NADPH + H+ (R04199, EC 1.17.1.8). Catalysed by 4-hydroxy-tetrahydrodipicolinate reductase: Msip34_1880.
(5) 2,3,4,5-Tetrahydrodipicolinate <=> LL-2,6-Diaminoheptanedioate. Reaction R07613. No gene is listed for this step.
(6) LL-2,6-Diaminoheptanedioate <=> meso-2,6-Diaminoheptanedioate (R02735, EC 5.1.1.7). Catalysed by diaminopimelate epimerase: Msip34_0174.
(7) meso-2,6-Diaminoheptanedioate <=> L-Lysine. meso-2,6-Diaminoheptanedioate <=> L-Lysine + CO2 (R00451, EC 4.1.1.20). Catalysed by diaminopimelate decarboxylase: Msip34_2600.

[Ornithine-ammonia cycle (module M00978, partly present)]
(1) Ammonia <=> L-Glutamine. ATP + L-Glutamate + Ammonia <=> ADP + Orthophosphate + L-Glutamine (R00253, EC 6.3.1.2). Catalysed by glutamine synthetase: Msip34_0949, Msip34_2424, Msip34_2492.
(2) L-Glutamine <=> Carbamoyl phosphate. 2 ATP + L-Glutamine + HCO3- + H2O <=> 2 ADP + Orthophosphate + L-Glutamate + Carbamoyl phosphate (R00575, EC 6.3.5.5). Catalysed by carbamoyl-phosphate synthase large subunit: Msip34_1878; carbamoyl-phosphate synthase small subunit: Msip34_1879.
(3) Carbamoyl phosphate <=> L-Citrulline. Carbamoyl phosphate + L-Ornithine <=> Orthophosphate + L-Citrulline (R01398, EC 2.1.3.3). Catalysed by ornithine carbamoyltransferase: Msip34_1560.
(4) L-Citrulline <=> N-(L-Arginino)succinate. ATP + L-Citrulline + L-Aspartate <=> AMP + Diphosphate + N-(L-Arginino)succinate (R01954, EC 6.3.4.5). Catalysed by argininosuccinate synthase: Msip34_1558.
(5) N-(L-Arginino)succinate <=> L-Arginine. N-(L-Arginino)succinate <=> Fumarate + L-Arginine (R01086, EC 4.3.2.1). Catalysed by argininosuccinate lyase: Msip34_0037.
(6) L-Arginine <=> CO2 + Ammonia. Reaction R13308. No gene is listed for this step.

[Pantothenate biosynthesis, valine/L-aspartate => pantothenate (module M00119, partly present)]
(1) L-Valine <=> 3-Methyl-2-oxobutanoic acid. Reaction R01214 (Msip34_2144), as in step 5 of module M00019.
(2) 3-Methyl-2-oxobutanoic acid <=> 2-Dehydropantoate. 5,10-Methylenetetrahydrofolate + 3-Methyl-2-oxobutanoic acid + H2O <=> Tetrahydrofolate + 2-Dehydropantoate (R01226, EC 2.1.2.11). Catalysed by 3-methyl-2-oxobutanoate hydroxymethyltransferase: Msip34_2167.
(3) 2-Dehydropantoate <=> (R)-Pantoate. Reaction R02472. No gene is listed for this step.
(4) New starting compound: L-Aspartate <=> beta-Alanine. L-Aspartate <=> beta-Alanine + CO2 (R00489, EC 4.1.1.11). Catalysed by aspartate 1-decarboxylase: Msip34_2173.
(5) (R)-Pantoate + beta-Alanine <=> Pantothenate. ATP + (R)-Pantoate + beta-Alanine <=> AMP + Diphosphate + Pantothenate (R02473, EC 6.3.2.1). Catalysed by pantoate--beta-alanine ligase: Msip34_2168.

[Phenylalanine biosynthesis, chorismate => phenylpyruvate => phenylalanine (module M00024, partly present)]
(1) Chorismate <=> Prephenate (R01715, EC 5.4.99.5). Catalysed by chorismate mutase: Msip34_2019; chorismate mutase / prephenate dehydratase: Msip34_1533.
(2) Prephenate <=> Phenylpyruvate. Prephenate <=> Phenylpyruvate + H2O + CO2 (R01373, EC 4.2.1.51). Catalysed by chorismate mutase / prephenate dehydratase: Msip34_1533.
(3) Phenylpyruvate <=> L-Phenylalanine. L-Phenylalanine + 2-Oxoglutarate <=> Phenylpyruvate + L-Glutamate (R00694, EC 2.6.1.1, 2.6.1.9). Catalysed by aspartate aminotransferase: Msip34_1261; histidinol-phosphate aminotransferase: Msip34_0267, Msip34_1531.

[C10-C20 isoprenoid biosynthesis, bacteria (module M00364, partly present)]
(1) Dimethylallyl diphosphate + Isopentenyl diphosphate <=> Geranyl diphosphate. Dimethylallyl diphosphate + Isopentenyl diphosphate <=> Diphosphate + Geranyl diphosphate (R01658, EC 2.5.1.1). Catalysed by farnesyl diphosphate synthase: Msip34_0597.
(2) Geranyl diphosphate + Isopentenyl diphosphate <=> trans,trans-Farnesyl diphosphate. Geranyl diphosphate + Isopentenyl diphosphate <=> Diphosphate + trans,trans-Farnesyl diphosphate (R02003, EC 2.5.1.10). Catalysed by farnesyl diphosphate synthase: Msip34_0597.
(3) trans,trans-Farnesyl diphosphate + Isopentenyl diphosphate <=> Geranylgeranyl diphosphate. Reaction R02061. No gene is listed for this step.

[Further reactions]
* Geranylgeranyl diphosphate <=> Prephytoene diphosphate. 2 Geranylgeranyl diphosphate <=> Diphosphate + Prephytoene diphosphate (R02065, EC 2.5.1.32). Catalysed by 15-cis-phytoene synthase: Msip34_1420.
* Prephytoene diphosphate <=> 15-cis-Phytoene. Prephytoene diphosphate <=> Diphosphate + 15-cis-Phytoene (R04218, EC 2.5.1.32). Catalysed by 15-cis-phytoene synthase: Msip34_1420.
* 2-Phosphoglycolate <=> Glycolate. 2-Phosphoglycolate + H2O <=> Glycolate + Orthophosphate (R01334, EC 3.1.3.18). Catalysed by phosphoglycolate phosphatase: Msip34_1266, Msip34_1426, Msip34_2515.
* Hydrogen peroxide <=> Oxygen. 2 Hydrogen peroxide <=> Oxygen + 2 H2O (R00009, EC 1.11.1.6). Catalysed by catalase: Msip34_0529, Msip34_2199, Msip34_2676.
* Glycine <=> L-Serine. 5,10-Methylenetetrahydrofolate + Glycine + H2O <=> Tetrahydrofolate + L-Serine (R00945, EC 2.1.2.1). Catalysed by glycine hydroxymethyltransferase: Msip34_0832.
* Glycine <=> Ammonia. Glycine + Tetrahydrofolate + NAD+ <=> 5,10-Methylenetetrahydrofolate + Ammonia + CO2 + NADH + H+ (R01221, EC 1.4.1.27). Catalysed by dihydrolipoyl dehydrogenase: Msip34_0657; glycine cleavage system T protein (aminomethyltransferase): Msip34_2471; glycine cleavage system H protein: Msip34_0242.
* Demethylmenaquinol <=> Menaquinol. Demethylmenaquinol + S-Adenosyl-L-methionine <=> Menaquinol + S-Adenosyl-L-homocysteine (R09736, EC 2.1.1.163). Catalysed by demethylmenaquinone methyltransferase / 2-methoxy-6-polyprenyl-1,4-benzoquinol methylase: Msip34_1998.
* D-Fructose 6-phosphate <=> D-Mannose 6-phosphate. D-Mannose 6-phosphate <=> D-Fructose 6-phosphate (R00772, EC 5.3.1.8). Catalysed by mannose-1-phosphate guanylyltransferase / mannose-6-phosphate isomerase: Msip34_1821.
* D-Mannose 6-phosphate <=> D-Mannose 1-phosphate (R01818, EC 5.4.2.8). Catalysed by phosphomannomutase / phosphoglucomutase: Msip34_0827.
* D-Mannose 1-phosphate <=> GDP-mannose. GTP + D-Mannose 1-phosphate <=> Diphosphate + GDP-mannose (R00885, EC 2.7.7.13). Catalysed by mannose-1-phosphate guanylyltransferase / mannose-6-phosphate isomerase: Msip34_1821.
* Anthraniloyl-CoA <=> 2-Methylquinolin-4-ol. Anthraniloyl-CoA + 2 Malonyl-CoA <=> 2-Methylquinolin-4-ol + 3 CO2 + 3 CoA (R12049, EC 2.3.1.-). Catalysed by acyl carrier protein: Msip34_1201, Msip34_1385.
* Indoleglycerol phosphate <=> Indole. Indoleglycerol phosphate <=> Indole + D-Glyceraldehyde 3-phosphate (R02340, EC 4.2.1.20). Catalysed by tryptophan synthase alpha chain: Msip34_1545; tryptophan synthase beta chain: Msip34_1546.
